One subsystem of Ruminiclostridium_3 (cgj-tang/MAMBO_MCMC_run), a genome-scale metabolic model of Ruminiclostridium papyrosolvens DSM 2782: 3 reactions and 3 genes.
The model file names no subsystems; reactions are grouped by the subsystem or pathway that their identifiers have in BiGG, VMH, KEGG or MetaCyc, so a group may be only a fragment of its pathway.

reaction | equation | compartment | EC | gene rule | PMID
5,6-dihydro-5-fluorouracil amidohydrolase | H2O + 5-Fluorodihydrouracil <=> H+ + 2-Fluoro-3-ureidopropionic acid | cytosol_0 | 3.5.2.2 | fig|588581.3.peg.19 | -
5 fluorouridine monophosphate diphosphate phospho alpha D ribosyl transferase | PRPP + 5-FU <=> PPi + 5-Fluorouridine monophosphate | cytosol_0 | 2.4.2.10 | fig|588581.3.peg.1781 | -
5'-deoxy-5-fluorocytidine aminohydrolase | H2O + H+ + 5'-Deoxy-5-fluorocytidine <=> NH3 + Doxifluridine | cytosol_0 | 3.5.4.5 | fig|588581.3.peg.808 | -

Genes: fig|588581.3.peg.19, fig|588581.3.peg.1781, fig|588581.3.peg.808

Subsystem: Drug metabolism - other enzymes